Lactobacillus paracasei strain RI-195 (Tjmoutinho/Lactobacillus): Pyruvate metabolism
Organism: Lacticaseibacillus paracasei
11 reactions and 22 genes.
The model file names no subsystems; reactions are grouped by the subsystem or pathway that their identifiers have in BiGG, VMH, KEGG or MetaCyc, so a group may be only a fragment of its pathway.

reaction | equation | compartment | EC | gene rule | PMID
rxn00146_c: (R)-Lactate:ferricytochrome-c 2-oxidoreductase | 2 Cytochrome c3+ + D-Lactate <-> Pyruvate + 2 H+ + 2 Cytochrome c2+ | cytosol | 1.1.2.4 | 1597__SBML_DOTlSBML_DOT__peg_._1729 or 1597__SBML_DOTlSBML_DOT__peg_._2276 or 1597__SBML_DOTlSBML_DOT__peg_._444 | -
rxn00152_c: Pyruvate:oxygen 2-oxidoreductase (phosphorylating) | O2 + Phosphate + Pyruvate + H+ -> CO2 + H2O2 + Acetylphosphate | cytosol | 1.2.3.3 | 1597__SBML_DOTlSBML_DOT__peg_._1026 or 1597__SBML_DOTlSBML_DOT__peg_._1679 | -
rxn00500_c: (R)-Lactate:NAD+ oxidoreductase | NAD + D-Lactate <-> NADH + Pyruvate + H+ | cytosol | 1.1.1.28 | (1597__SBML_DOTlSBML_DOT__peg_._1729 or 1597__SBML_DOTlSBML_DOT__peg_._2276 or 1597__SBML_DOTlSBML_DOT__peg_._444) or (1597__SBML_DOTlSBML_DOT__peg_._1729 or 1597__SBML_DOTlSBML_DOT__peg_._2276 or 1597__SBML_DOTlSBML_DOT__peg_._444) | -
rxn00145_c: (S)-Lactate:ferricytochrome-c 2-oxidoreductase | 2 Cytochrome c3+ + L-Lactate <-> Pyruvate + 2 H+ + 2 Cytochrome c2+ | cytosol | 1.1.2.3 | 1597__SBML_DOTlSBML_DOT__peg_._1075 or 1597__SBML_DOTlSBML_DOT__peg_._1479 or 1597__SBML_DOTlSBML_DOT__peg_._1862 or 1597__SBML_DOTlSBML_DOT__peg_._495 | -
rxn00151_c: ATP:pyruvate,phosphate phosphotransferase | ATP + Phosphate + Pyruvate <-> PPi + AMP + Phosphoenolpyruvate + 2 H+ | cytosol | 2.7.9.1 | 1597__SBML_DOTlSBML_DOT__peg_._1446 | -
rxn00157_c: Acetyl-CoA:formate C-acetyltransferase | Acetyl-CoA + Formate <-> CoA + Pyruvate | cytosol | 2.3.1.54 | 1597__SBML_DOTlSBML_DOT__peg_._1877 or 1597__SBML_DOTlSBML_DOT__peg_._1875 | -
rxn00162_c: oxaloacetate carboxy-lyase (pyruvate-forming) | Oxaloacetate + H+ -> CO2 + Pyruvate | cytosol | 1.1.1.38, 1.1.1.40, 4.1.1.112 | 1597__SBML_DOTlSBML_DOT__peg_._2977 or 1597__SBML_DOTlSBML_DOT__peg_._2969 or 1597__SBML_DOTlSBML_DOT__peg_._2970 or 1597__SBML_DOTlSBML_DOT__peg_._106 | -
rxn01053_c: (S)-lactaldehyde:NAD+ oxidoreductase | H2O + NAD + L-Lactaldehyde <-> NADH + 2 H+ + L-Lactate | cytosol | 1.2.1.-, 1.2.1.21, 1.2.1.22 | 1597__SBML_DOTlSBML_DOT__peg_._3028 | -
rxn00542_c: (S)-lactate acetaldehyde-lyase (formate-forming) | L-Lactate <-> Formate + Acetaldehyde | cytosol | 4.1.2.36 | 1597__SBML_DOTlSBML_DOT__peg_._2054 or 1597__SBML_DOTlSBML_DOT__peg_._2137 or 1597__SBML_DOTlSBML_DOT__peg_._2551 | -
rxn00159_c: (S)-malate:NAD+ oxidoreductase (decarboxylating) | NAD + L-Malate -> NADH + CO2 + Pyruvate | cytosol | 1.1.1.38, 1.1.1.39 | 1597__SBML_DOTlSBML_DOT__peg_._48 | -
rxn00161_c: (S)-Malate:NADP+ oxidoreductase(oxaloacetate-decarboxylating) | NADP + L-Malate -> NADPH + CO2 + Pyruvate | cytosol | 1.1.1.40 | 1597__SBML_DOTlSBML_DOT__peg_._2207 | -

Genes: 1597__SBML_DOTlSBML_DOT__peg_._1026, 1597__SBML_DOTlSBML_DOT__peg_._1679, 1597__SBML_DOTlSBML_DOT__peg_._1729, 1597__SBML_DOTlSBML_DOT__peg_._2276, 1597__SBML_DOTlSBML_DOT__peg_._444, 1597__SBML_DOTlSBML_DOT__peg_._2977, 1597__SBML_DOTlSBML_DOT__peg_._2969, 1597__SBML_DOTlSBML_DOT__peg_._2970, 1597__SBML_DOTlSBML_DOT__peg_._106, 1597__SBML_DOTlSBML_DOT__peg_._1075, 1597__SBML_DOTlSBML_DOT__peg_._1479, 1597__SBML_DOTlSBML_DOT__peg_._1862, 1597__SBML_DOTlSBML_DOT__peg_._495, 1597__SBML_DOTlSBML_DOT__peg_._3028, 1597__SBML_DOTlSBML_DOT__peg_._1446, 1597__SBML_DOTlSBML_DOT__peg_._48, 1597__SBML_DOTlSBML_DOT__peg_._2207, 1597__SBML_DOTlSBML_DOT__peg_._2054, 1597__SBML_DOTlSBML_DOT__peg_._2137, 1597__SBML_DOTlSBML_DOT__peg_._2551, 1597__SBML_DOTlSBML_DOT__peg_._1877, 1597__SBML_DOTlSBML_DOT__peg_._1875